Pathway: Metabolic pathways - Saccharolobus solfataricus SARC-C (part 1 of 5)
KEGG pathway ssof01100
Organism: Saccharolobus solfataricus SARC-C (Prokaryotes > Archaea > Thermoproteota > Saccharolobus)
The steps and any description are KEGG's general ones. This genome's genes are matched to them by orthology.
Class: Pathway map

## Hydroxypropionate-hydroxybutylate cycle (module M00375, complete in this genome)
1) Acetyl-CoA <=> Malonyl-CoA. ATP + Acetyl-CoA + HCO3- <=> ADP + Orthophosphate + Malonyl-CoA (R00742, EC 6.4.1.2). Catalysed by acetyl-CoA/propionyl-CoA carboxylase: SULC_0260; acetyl-CoA/propionyl-CoA carboxylase: SULC_0258; biotin carboxyl carrier protein: SULC_0259.
2) Malonyl-CoA <=> 3-Oxopropanoate. 3-Oxopropanoate + CoA + NADP+ <=> Malonyl-CoA + NADPH + H+ (R00740, EC 1.2.1.75). Catalysed by malonyl-CoA/succinyl-CoA reductase (NADPH): asd (SULC_2918).
3) 3-Oxopropanoate <=> 3-Hydroxypropanoate. 3-Hydroxypropanoate + NADP+ <=> 3-Oxopropanoate + NADPH + H+ (R09289, EC 1.1.1.298). Catalysed by 3-hydroxypropionate dehydrogenase (NADP+): SULC_1733.
4) 3-Hydroxypropanoate <=> 3-Hydroxypropionyl-CoA. 3-Hydroxypropionyl-CoA + Diphosphate + AMP <=> 3-Hydroxypropanoate + CoA + ATP (R09286, EC 6.2.1.36). Catalysed by 3-hydroxypropionyl-coenzyme A synthetase: acs (SULC_0974).
5) 3-Hydroxypropionyl-CoA <=> Propenoyl-CoA. 3-Hydroxypropionyl-CoA <=> Propenoyl-CoA + H2O (R03045, EC 4.2.1.116, 4.2.1.17). Catalysed by enoyl-CoA hydratase: SULC_0428; 3-hydroxypropionyl-coenzyme A dehydratase: SULC_1739.
6) Propenoyl-CoA <=> Propanoyl-CoA. Propanoyl-CoA + NADP+ <=> Propenoyl-CoA + NADPH + H+ (R00919, EC 1.3.1.84). Catalysed by acryloyl-coenzyme A reductase: SULC_0298, SULC_1852.
7) Propanoyl-CoA <=> (S)-Methylmalonyl-CoA. ATP + Propanoyl-CoA + HCO3- <=> ADP + Orthophosphate + (S)-Methylmalonyl-CoA (R01859, EC 6.4.1.3). Catalysed by acetyl-CoA/propionyl-CoA carboxylase: SULC_0260; acetyl-CoA/propionyl-CoA carboxylase: SULC_0258; biotin carboxyl carrier protein: SULC_0259.
8) (S)-Methylmalonyl-CoA <=> (R)-Methylmalonyl-CoA. (R)-Methylmalonyl-CoA <=> (S)-Methylmalonyl-CoA (R02765, EC 5.1.99.1). Catalysed by methylmalonyl-CoA/ethylmalonyl-CoA epimerase: mce (SULC_0222).
9) (R)-Methylmalonyl-CoA <=> Succinyl-CoA (R00833, EC 5.4.99.2). Catalysed by methylmalonyl-CoA mutase, N-terminal domain: SULC_0221; methylmalonyl-CoA mutase, C-terminal domain: SULC_0077.
10) Succinyl-CoA <=> Succinate semialdehyde. Succinyl-CoA + NADPH + H+ <=> Succinate semialdehyde + NADP+ + CoA (R09280, EC 1.2.1.76). Catalysed by malonyl-CoA/succinyl-CoA reductase (NADPH): asd.
11) Succinate semialdehyde <=> 4-Hydroxybutanoic acid. 4-Hydroxybutanoic acid + NADP+ <=> Succinate semialdehyde + H+ + NADPH (R09281, EC 1.1.1.-). Catalysed by succinate semialdehyde reductase (NADPH): SULC_1496.
12) 4-Hydroxybutanoic acid <=> 4-Hydroxybutyryl-CoA. 4-Hydroxybutanoic acid + ATP + CoA <=> 4-Hydroxybutyryl-CoA + AMP + Diphosphate (R09279, EC 6.2.1.40). Catalysed by 4-hydroxybutyrate---CoA ligase (AMP-forming): SULC_2448.
13) 4-Hydroxybutyryl-CoA <=> Crotonoyl-CoA. 4-Hydroxybutyryl-CoA <=> Crotonoyl-CoA + H2O (R10782, EC 4.2.1.120). Catalysed by 4-hydroxybutyryl-CoA dehydratase / vinylacetyl-CoA-Delta-isomerase: SULC_0305, SULC_0541.
14) Crotonoyl-CoA <=> (S)-3-Hydroxybutanoyl-CoA. (S)-3-Hydroxybutanoyl-CoA <=> Crotonoyl-CoA + H2O (R03026, EC 4.2.1.17). Catalysed by enoyl-CoA hydratase: SULC_0428; enoyl-CoA hydratase / 3-hydroxyacyl-CoA dehydrogenase: SULC_0314, SULC_0666.
15) (S)-3-Hydroxybutanoyl-CoA <=> Acetoacetyl-CoA. (S)-3-Hydroxybutanoyl-CoA + NAD+ <=> Acetoacetyl-CoA + NADH + H+ (R01975, EC 1.1.1.35). Catalysed by enoyl-CoA hydratase / 3-hydroxyacyl-CoA dehydrogenase: SULC_0314, SULC_0666.
16) Acetoacetyl-CoA <=> Acetyl-CoA. 2 Acetyl-CoA <=> CoA + Acetoacetyl-CoA (R00238, EC 2.3.1.16, 2.3.1.9). Catalysed by acetyl-CoA C-acetyltransferase: SULC_0180, SULC_0429, SULC_0499, SULC_0668, SULC_1634, SULC_2800, SULC_2801; acetyl-CoA acyltransferase: SULC_0299.

## Citrate cycle (TCA cycle, Krebs cycle) (module M00009, complete in this genome)
1) Acetyl-CoA + Oxaloacetate <=> Citrate. Citrate + CoA <=> Acetyl-CoA + H2O + Oxaloacetate (R00351, EC 2.3.3.1). Catalysed by citrate synthase: SULC_0393.
2) Citrate <=> Isocitrate. Citrate <=> cis-Aconitate + H2O (R01325, EC 4.2.1.3). Catalysed by aconitate hydratase: acnA (SULC_2099). Then: Isocitrate <=> cis-Aconitate + H2O (R01900, EC 4.2.1.3). Catalysed by aconitate hydratase: acnA. Alternatively: Citrate <=> Isocitrate (R01324, EC 4.2.1.3). Catalysed by aconitate hydratase: acnA.
3) Isocitrate <=> 2-Oxoglutarate. Isocitrate + NADP+ <=> Oxalosuccinate + NADPH + H+ (R01899, EC 1.1.1.42). Catalysed by isocitrate dehydrogenase: SULC_0001. Then: Oxalosuccinate <=> 2-Oxoglutarate + CO2 (R00268, EC 1.1.1.42). Catalysed by isocitrate dehydrogenase: SULC_0001. Alternatively: Isocitrate + NADP+ <=> 2-Oxoglutarate + CO2 + NADPH + H+ (R00267, EC 1.1.1.42). Catalysed by isocitrate dehydrogenase: SULC_0001.
4) 2-Oxoglutarate + Enzyme N6-(lipoyl)lysine => [Dihydrolipoyllysine-residue succinyltransferase] S-succinyldihydrolipoyllysine. Reaction R00621 then R03316 or R01700. No gene is listed for this step.
5) [Dihydrolipoyllysine-residue succinyltransferase] S-succinyldihydrolipoyllysine => Succinyl-CoA + Enzyme N6-(dihydrolipoyl)lysine. Reaction R02570. No gene is listed for this step.
6) Enzyme N6-(dihydrolipoyl)lysine <=> Enzyme N6-(lipoyl)lysine. Enzyme N6-(dihydrolipoyl)lysine + NAD+ <=> Enzyme N6-(lipoyl)lysine + NADH + H+ (R07618, EC 1.8.1.4). Catalysed by dihydrolipoyl dehydrogenase: SULC_0364, SULC_2125, SULC_2387, SULC_2418.
- Alternative to steps 4-5: 2-Oxoglutarate <=> Succinyl-CoA. 2 Reduced ferredoxin + Succinyl-CoA + CO2 + 2 H+ <=> 2 Oxidized ferredoxin + 2-Oxoglutarate + CoA (R01197, EC 1.2.7.11, 1.2.7.3). Catalysed by 2-oxoglutarate/2-oxoacid ferredoxin oxidoreductase subunit alpha: SULC_0623; 2-oxoglutarate/2-oxoacid ferredoxin oxidoreductase subunit beta: SULC_0624.
7) Succinyl-CoA <=> Succinate. ATP + Succinate + CoA <=> ADP + Orthophosphate + Succinyl-CoA (R00405, EC 6.2.1.5). Catalysed by succinyl-CoA synthetase alpha subunit: sucD (SULC_0285); succinyl-CoA synthetase beta subunit: SULC_0284.
8) Succinate <=> Fumarate. Quinone + Succinate <=> Hydroquinone + Fumarate (R02164, EC 1.3.5.1). Catalysed by succinate dehydrogenase flavoprotein subunit: SULC_0162; succinate dehydrogenase iron-sulfur subunit: SULC_0163; succinate dehydrogenase cytochrome b subunit: SULC_0164; succinate dehydrogenase subunit D: SULC_0165.
9) Fumarate <=> (S)-Malate. (S)-Malate <=> Fumarate + H2O (R01082, EC 4.2.1.2). Catalysed by fumarate hydratase, class II: SULC_2084.
10) (S)-Malate <=> Oxaloacetate. (S)-Malate + NAD+ <=> Oxaloacetate + NADH + H+ (R00342, EC 1.1.1.37). Catalysed by malate dehydrogenase: SULC_0389.

## Gluconeogenesis, oxaloacetate => fructose-6P (module M00003, complete in this genome)
1) Oxaloacetate <=> Phosphoenolpyruvate. GTP + Oxaloacetate <=> GDP + Phosphoenolpyruvate + CO2 (R00431, EC 4.1.1.32). Catalysed by phosphoenolpyruvate carboxykinase (GTP): SULC_0335. Alternatively: ITP + Oxaloacetate <=> IDP + Phosphoenolpyruvate + CO2 (R00726, EC 4.1.1.32). Catalysed by phosphoenolpyruvate carboxykinase (GTP): SULC_0335.
2) Phosphoenolpyruvate <=> 2-Phospho-D-glycerate. 2-Phospho-D-glycerate <=> Phosphoenolpyruvate + H2O (R00658, EC 4.2.1.11). Catalysed by enolase 1/2/3: SULC_1924.
3) 2-Phospho-D-glycerate <=> 3-Phospho-D-glycerate (R01518, EC 5.4.2.11, 5.4.2.12). Catalysed by 2,3-bisphosphoglycerate-dependent phosphoglycerate mutase: SULC_0052; 2,3-bisphosphoglycerate-independent phosphoglycerate mutase: SULC_1439.
4) 3-Phospho-D-glycerate <=> 3-Phospho-D-glyceroyl phosphate. ATP + 3-Phospho-D-glycerate <=> ADP + 3-Phospho-D-glyceroyl phosphate (R01512, EC 2.7.2.3). Catalysed by phosphoglycerate kinase: pgk (SULC_1640).
5) 3-Phospho-D-glyceroyl phosphate <=> D-Glyceraldehyde 3-phosphate. D-Glyceraldehyde 3-phosphate + Orthophosphate + NAD+ <=> 3-Phospho-D-glyceroyl phosphate + NADH + H+ (R01061, EC 1.2.1.59). Catalysed by glyceraldehyde-3-phosphate dehydrogenase (NAD(P)+) (phosphorylating): SULC_1639. Alternatively: D-Glyceraldehyde 3-phosphate + Orthophosphate + NADP+ <=> 3-Phospho-D-glyceroyl phosphate + NADPH + H+ (R01063, EC 1.2.1.59). Catalysed by glyceraldehyde-3-phosphate dehydrogenase (NAD(P)+) (phosphorylating): SULC_1639.
6) D-Glyceraldehyde 3-phosphate <=> Glycerone phosphate (R01015, EC 5.3.1.1). Catalysed by triosephosphate isomerase (TIM): tpiA (SULC_0396).
7) Glycerone phosphate + D-Glyceraldehyde 3-phosphate <=> D-Fructose 1,6-bisphosphate. D-Fructose 1,6-bisphosphate <=> Glycerone phosphate + D-Glyceraldehyde 3-phosphate (R01068, EC 4.1.2.13). Catalysed by fructose 1,6-bisphosphate aldolase/phosphatase: SULC_1303; fructose-bisphosphate aldolase, class I: SULC_0996.
8) D-Fructose 1,6-bisphosphate <=> D-Fructose 6-phosphate. D-Fructose 1,6-bisphosphate + H2O <=> D-Fructose 6-phosphate + Orthophosphate (R00762, EC 3.1.3.11). Catalysed by fructose 1,6-bisphosphate aldolase/phosphatase: SULC_1303.

## Deoxyribonucleotide biosynthesis, ADP/GDP/CDP/UDP => dATP/dGTP/dCTP/dUTP (module M00053, complete in this genome)
1) ADP <=> dADP. dADP + Thioredoxin disulfide + H2O <=> Thioredoxin + ADP (R02017, EC 1.17.4.1). Catalysed by ribonucleoside-diphosphate reductase alpha chain: SULC_1940; ribonucleoside-diphosphate reductase beta chain: SULC_0301.
2) dADP <=> dATP. ATP + dADP <=> ADP + dATP (R01137, EC 2.7.4.6). Catalysed by nucleoside-diphosphate kinase: SULC_1246.
3) New starting compound: GDP <=> dGDP. dGDP + Thioredoxin disulfide + H2O <=> GDP + Thioredoxin (R02019, EC 1.17.4.1). Catalysed by ribonucleoside-diphosphate reductase alpha chain: SULC_1940; ribonucleoside-diphosphate reductase beta chain: SULC_0301.
4) dGDP <=> dGTP. ATP + dGDP <=> ADP + dGTP (R01857, EC 2.7.4.6). Catalysed by nucleoside-diphosphate kinase: SULC_1246.
5) New starting compound: CDP <=> dCDP. dCDP + Thioredoxin disulfide + H2O <=> Thioredoxin + CDP (R02024, EC 1.17.4.1). Catalysed by ribonucleoside-diphosphate reductase alpha chain: SULC_1940; ribonucleoside-diphosphate reductase beta chain: SULC_0301.
6) dCDP <=> dCTP. ATP + dCDP <=> ADP + dCTP (R02326, EC 2.7.4.6). Catalysed by nucleoside-diphosphate kinase: SULC_1246.
7) New starting compound: UDP <=> dUDP. dUDP + Thioredoxin disulfide + H2O <=> Thioredoxin + UDP (R02018, EC 1.17.4.1). Catalysed by ribonucleoside-diphosphate reductase alpha chain: SULC_1940; ribonucleoside-diphosphate reductase beta chain: SULC_0301.
8) dUDP <=> dUTP. ATP + dUDP <=> ADP + dUTP (R02331, EC 2.7.4.6). Catalysed by nucleoside-diphosphate kinase: SULC_1246.

## Semi-phosphorylative Entner-Doudoroff pathway, gluconate/galactonate => glycerate-3P (module M00633, complete in this genome)
1) D-Gluconic acid <=> 2-Dehydro-3-deoxy-D-gluconate. D-Gluconic acid <=> 2-Dehydro-3-deoxy-D-gluconate + H2O (R01538, EC 4.2.1.140). Catalysed by gluconate/galactonate dehydratase: SULC_0466, SULC_0969.
2) 2-Dehydro-3-deoxy-D-gluconate <=> 2-Dehydro-3-deoxy-6-phospho-D-gluconate. ATP + 2-Dehydro-3-deoxy-D-gluconate <=> ADP + 2-Dehydro-3-deoxy-6-phospho-D-gluconate (R01541, EC 2.7.1.178). Catalysed by 2-dehydro-3-deoxyglucono/galactono-kinase: SULC_0967.
3) 2-Dehydro-3-deoxy-6-phospho-D-gluconate <=> D-Glyceraldehyde 3-phosphate + Pyruvate (R05605, EC 4.1.2.55). Catalysed by 2-dehydro-3-deoxy-phosphogluconate/2-dehydro-3-deoxy-6-phosphogalactonate aldolase: SULC_0968.
4) New starting compound: D-Galactonate <=> 2-Dehydro-3-deoxy-D-galactonate. D-Galactonate <=> 2-Dehydro-3-deoxy-D-galactonate + H2O (R03033, EC 4.2.1.140). Catalysed by gluconate/galactonate dehydratase: SULC_0466, SULC_0969.
5) 2-Dehydro-3-deoxy-D-galactonate <=> 2-Dehydro-3-deoxy-6-phospho-D-galactonate. ATP + 2-Dehydro-3-deoxy-D-galactonate <=> ADP + 2-Dehydro-3-deoxy-6-phospho-D-galactonate (R03387, EC 2.7.1.178). Catalysed by 2-dehydro-3-deoxyglucono/galactono-kinase: SULC_0967.
6) 2-Dehydro-3-deoxy-6-phospho-D-galactonate <=> D-Glyceraldehyde 3-phosphate. 2-Dehydro-3-deoxy-6-phospho-D-galactonate <=> Pyruvate + D-Glyceraldehyde 3-phosphate (R01064, EC 4.1.2.55). Catalysed by 2-dehydro-3-deoxy-phosphogluconate/2-dehydro-3-deoxy-6-phosphogalactonate aldolase: SULC_0968.
7) D-Glyceraldehyde 3-phosphate <=> 3-Phospho-D-glycerate. D-Glyceraldehyde 3-phosphate + NADP+ + H2O <=> 3-Phospho-D-glycerate + NADPH + H+ (R01058, EC 1.2.1.90). Catalysed by glyceraldehyde-3-phosphate dehydrogenase [NAD(P)+]: SULC_0966. Alternatively: D-Glyceraldehyde 3-phosphate + NAD+ + H2O <=> 3-Phospho-D-glycerate + NADH + H+ (R10860, EC 1.2.1.90). Catalysed by glyceraldehyde-3-phosphate dehydrogenase [NAD(P)+]: SULC_0966.

## Shikimate pathway, phosphoenolpyruvate + erythrose-4P => chorismate (module M00022, complete in this genome)
1) Phosphoenolpyruvate + D-Erythrose 4-phosphate <=> 2-Dehydro-3-deoxy-D-arabino-heptonate 7-phosphate. Phosphoenolpyruvate + D-Erythrose 4-phosphate + H2O <=> 2-Dehydro-3-deoxy-D-arabino-heptonate 7-phosphate + Orthophosphate (R01826, EC 2.5.1.54). Catalysed by 3-deoxy-7-phosphoheptulonate synthase: aroF (SULC_1321).
2) 2-Dehydro-3-deoxy-D-arabino-heptonate 7-phosphate <=> 3-Dehydroquinate. 2-Dehydro-3-deoxy-D-arabino-heptonate 7-phosphate <=> 3-Dehydroquinate + Orthophosphate (R03083, EC 4.2.3.4). Catalysed by 3-dehydroquinate synthase: SULC_1322.
3) 3-Dehydroquinate <=> 3-Dehydroshikimate. 3-Dehydroquinate <=> 3-Dehydroshikimate + H2O (R03084, EC 4.2.1.10). Catalysed by 3-dehydroquinate dehydratase I: SULC_1327.
4) 3-Dehydroshikimate <=> Shikimate. Shikimate + NADP+ <=> 3-Dehydroshikimate + NADPH + H+ (R02413, EC 1.1.1.25). Catalysed by shikimate dehydrogenase: SULC_1323.
5) Shikimate <=> Shikimate 3-phosphate. ATP + Shikimate <=> ADP + Shikimate 3-phosphate (R02412, EC 2.7.1.71). Catalysed by shikimate kinase: SULC_1325.
6) Shikimate 3-phosphate <=> 5-O-(1-Carboxyvinyl)-3-phosphoshikimate. Phosphoenolpyruvate + Shikimate 3-phosphate <=> Orthophosphate + 5-O-(1-Carboxyvinyl)-3-phosphoshikimate (R03460, EC 2.5.1.19). Catalysed by 3-phosphoshikimate 1-carboxyvinyltransferase: aroA (SULC_1326).
7) 5-O-(1-Carboxyvinyl)-3-phosphoshikimate <=> Chorismate. 5-O-(1-Carboxyvinyl)-3-phosphoshikimate <=> Chorismate + Orthophosphate (R01714, EC 4.2.3.5). Catalysed by chorismate synthase: SULC_1324.

## C5 isoprenoid biosynthesis, mevalonate pathway (module M00095, complete in this genome)
1) Acetyl-CoA <=> Acetoacetyl-CoA. Reaction R00238 (SULC_0180, SULC_0429, SULC_0499, SULC_0668, SULC_1634, SULC_2800, SULC_2801, SULC_0299), as in step 16 of module M00375.
2) Acetoacetyl-CoA + Acetyl-CoA <=> (S)-3-Hydroxy-3-methylglutaryl-CoA. (S)-3-Hydroxy-3-methylglutaryl-CoA + CoA <=> Acetyl-CoA + H2O + Acetoacetyl-CoA (R01978, EC 2.3.3.10). Catalysed by hydroxymethylglutaryl-CoA synthase: SULC_1633.
3) (S)-3-Hydroxy-3-methylglutaryl-CoA <=> (R)-Mevalonate. (R)-Mevalonate + CoA + 2 NADP+ <=> (S)-3-Hydroxy-3-methylglutaryl-CoA + 2 NADPH + 2 H+ (R02082, EC 1.1.1.34). Catalysed by hydroxymethylglutaryl-CoA reductase (NADPH): hmgA (SULC_1636).
4) (R)-Mevalonate <=> (R)-5-Phosphomevalonate. ATP + (R)-Mevalonate <=> ADP + (R)-5-Phosphomevalonate (R02245, EC 2.7.1.36). Catalysed by mevalonate kinase: mvk (SULC_1399).
5) (R)-5-Phosphomevalonate <=> (R)-5-Diphosphomevalonate. ATP + (R)-5-Phosphomevalonate <=> ADP + (R)-5-Diphosphomevalonate (R03245, EC 2.7.4.2). Catalysed by phosphomevalonate kinase: SULC_0773.
6) (R)-5-Diphosphomevalonate <=> Isopentenyl diphosphate. ATP + (R)-5-Diphosphomevalonate <=> ADP + Orthophosphate + Isopentenyl diphosphate + CO2 (R01121, EC 4.1.1.33). Catalysed by diphosphomevalonate decarboxylase: mvaD (SULC_0774).
7) Isopentenyl diphosphate <=> Dimethylallyl diphosphate (R01123, EC 5.3.3.2). Catalysed by isopentenyl-diphosphate Delta-isomerase: SULC_1080.

## Tryptophan biosynthesis, chorismate => tryptophan (module M00023, complete in this genome)
1) Chorismate <=> Anthranilate. Chorismate + Ammonia <=> Anthranilate + Pyruvate + H2O (R00985, EC 4.1.3.27). Catalysed by anthranilate synthase component I: SULC_1904; anthranilate synthase component II: SULC_1905. Alternatively: Chorismate + L-Glutamine <=> Anthranilate + Pyruvate + L-Glutamate (R00986, EC 4.1.3.27). Catalysed by anthranilate synthase component I: SULC_1904; anthranilate synthase component II: SULC_1905.
2) Anthranilate <=> N-(5-Phospho-D-ribosyl)anthranilate. N-(5-Phospho-D-ribosyl)anthranilate + Diphosphate <=> Anthranilate + 5-Phospho-alpha-D-ribose 1-diphosphate (R01073, EC 2.4.2.18). Catalysed by anthranilate phosphoribosyltransferase: trpD (SULC_1902).
3) N-(5-Phospho-D-ribosyl)anthranilate <=> 1-(2-Carboxyphenylamino)-1-deoxy-D-ribulose 5-phosphate (R03509, EC 5.3.1.24). Catalysed by phosphoribosylanthranilate isomerase: SULC_1903.
4) 1-(2-Carboxyphenylamino)-1-deoxy-D-ribulose 5-phosphate <=> Indoleglycerol phosphate. 1-(2-Carboxyphenylamino)-1-deoxy-D-ribulose 5-phosphate <=> Indoleglycerol phosphate + CO2 + H2O (R03508, EC 4.1.1.48). Catalysed by indole-3-glycerol phosphate synthase: trpC (SULC_1906).
5) Indoleglycerol phosphate <=> L-Tryptophan. L-Serine + Indoleglycerol phosphate <=> L-Tryptophan + D-Glyceraldehyde 3-phosphate + H2O (R02722, EC 4.2.1.20). Catalysed by tryptophan synthase alpha chain: SULC_1901; tryptophan synthase beta chain: SULC_1900, SULC_2143.

## De novo pyrimidine biosynthesis, glutamine (+ PRPP) => UMP (module M00051, complete in this genome)
1) L-Glutamine <=> Carbamoyl phosphate. 2 ATP + L-Glutamine + HCO3- + H2O <=> 2 ADP + Orthophosphate + L-Glutamate + Carbamoyl phosphate (R00575, EC 6.3.5.5). Catalysed by carbamoyl-phosphate synthase large subunit: carB (SULC_1730); carbamoyl-phosphate synthase small subunit: SULC_1729.
2) Carbamoyl phosphate <=> N-Carbamoyl-L-aspartate. Carbamoyl phosphate + L-Aspartate <=> Orthophosphate + N-Carbamoyl-L-aspartate (R01397, EC 2.1.3.2). Catalysed by aspartate carbamoyltransferase catalytic subunit: pyrB (SULC_1705); aspartate carbamoyltransferase regulatory subunit: SULC_1704.
3) N-Carbamoyl-L-aspartate <=> (S)-Dihydroorotate. (S)-Dihydroorotate + H2O <=> N-Carbamoyl-L-aspartate (R01993, EC 3.5.2.3). Catalysed by dihydroorotase: SULC_1702.
4) (S)-Dihydroorotate <=> Orotate. (S)-Dihydroorotate + Fumarate <=> Orotate + Succinate (R01867, EC 1.3.98.1). Catalysed by dihydroorotate dehydrogenase (fumarate): SULC_1701.
5) Orotate + 5-Phospho-alpha-D-ribose 1-diphosphate <=> Orotidine 5'-phosphate. Orotidine 5'-phosphate + Diphosphate <=> Orotate + 5-Phospho-alpha-D-ribose 1-diphosphate (R01870, EC 2.4.2.10). Catalysed by orotate phosphoribosyltransferase: SULC_1706.
6) Orotidine 5'-phosphate <=> UMP. Orotidine 5'-phosphate <=> UMP + CO2 (R00965, EC 4.1.1.23). Catalysed by orotidine-5'-phosphate decarboxylase: SULC_1707.

## Threonine biosynthesis, aspartate => homoserine => threonine (module M00018, complete in this genome)
1) L-Aspartate <=> 4-Phospho-L-aspartate. ATP + L-Aspartate <=> ADP + 4-Phospho-L-aspartate (R00480, EC 2.7.2.4). Catalysed by aspartate kinase: SULC_1892.
2) 4-Phospho-L-aspartate <=> L-Aspartate 4-semialdehyde. L-Aspartate 4-semialdehyde + Orthophosphate + NADP+ <=> 4-Phospho-L-aspartate + NADPH + H+ (R02291, EC 1.2.1.11). Catalysed by aspartate-semialdehyde dehydrogenase: asd (SULC_1891).
3) L-Aspartate 4-semialdehyde <=> L-Homoserine. L-Homoserine + NAD+ <=> L-Aspartate 4-semialdehyde + NADH + H+ (R01773, EC 1.1.1.3). Catalysed by homoserine dehydrogenase: SULC_1742. Alternatively: L-Homoserine + NADP+ <=> L-Aspartate 4-semialdehyde + NADPH + H+ (R01775, EC 1.1.1.3). Catalysed by homoserine dehydrogenase: SULC_1742.
4) L-Homoserine <=> O-Phospho-L-homoserine. ATP + L-Homoserine <=> ADP + O-Phospho-L-homoserine (R01771, EC 2.7.1.39). Catalysed by homoserine kinase: SULC_0171.
5) O-Phospho-L-homoserine <=> L-Threonine. O-Phospho-L-homoserine + H2O <=> L-Threonine + Orthophosphate (R01466, EC 4.2.3.1). Catalysed by threonine synthase: SULC_1514, SULC_1893.

## Lycopene biosynthesis, geranylgeranyl-PP => lycopene (module M00097, complete in this genome)
1) Geranylgeranyl diphosphate <=> Prephytoene diphosphate. 2 Geranylgeranyl diphosphate <=> Diphosphate + Prephytoene diphosphate (R02065, EC 2.5.1.32). Catalysed by 15-cis-phytoene synthase: SULC_0694.
2) Prephytoene diphosphate <=> 15-cis-Phytoene. Prephytoene diphosphate <=> Diphosphate + 15-cis-Phytoene (R04218, EC 2.5.1.32). Catalysed by 15-cis-phytoene synthase: SULC_0694.
3) 15-cis-Phytoene <=> 15,9'-dicis-Phytofluene. Reaction R09653. No gene is listed for this step.
4) 15,9'-dicis-Phytofluene <=> 9,15,9'-tricis-zeta-Carotene. Reaction R09654. No gene is listed for this step.
5) 9,15,9'-tricis-zeta-Carotene <=> 9,9'-dicis-zeta-Carotene. Reaction R09655. No gene is listed for this step.
6) 9,9'-dicis-zeta-Carotene <=> 7,9,9'-tricis-Neurosporene. Reaction R09656. No gene is listed for this step.
7) 7,9,9'-tricis-Neurosporene <=> 7,9,7',9'-tetracis-Lycopene. Reaction R09658. No gene is listed for this step.
8) 7,9,7',9'-tetracis-Lycopene <=> Lycopene. Reaction R07512. No gene is listed for this step.
9) From the product of step 2: 15-cis-Phytoene <=> all-trans-Phytofluene. 15-cis-Phytoene + Acceptor <=> all-trans-Phytofluene + Reduced acceptor (R09692, EC 1.3.99.28, 1.3.99.29, 1.3.99.31). Catalysed by phytoene desaturase: SULC_0696.
10) all-trans-Phytofluene <=> all-trans-zeta-Carotene. all-trans-Phytofluene + Acceptor <=> all-trans-zeta-Carotene + Reduced acceptor (R04787, EC 1.3.99.28, 1.3.99.29, 1.3.99.31). Catalysed by phytoene desaturase: SULC_0696.
11) all-trans-zeta-Carotene <=> all-trans-Neurosporene. all-trans-zeta-Carotene + Reduced acceptor + Oxygen <=> all-trans-Neurosporene + 2 H2O + Acceptor (R04798, EC 1.3.99.26, 1.3.99.28, 1.3.99.31). Catalysed by phytoene desaturase: SULC_0696.
12) all-trans-Neurosporene <=> Lycopene. all-trans-Neurosporene + Reduced acceptor + Oxygen <=> Lycopene + Acceptor + 2 H2O (R04800, EC 1.3.99.26, 1.3.99.31). Catalysed by phytoene desaturase: SULC_0696.

## Lysine biosynthesis, mediated by LysW, 2-aminoadipate => lysine (module M00031, complete in this genome)
1) L-2-Aminoadipate <=> LysW-gamma-L-alpha-aminoadipate. L-2-Aminoadipate + alpha-Aminoadipate carrier protein LysW + ATP <=> LysW-gamma-L-alpha-aminoadipate + ADP + Orthophosphate (R09775, EC 6.3.2.43). Catalysed by [lysine-biosynthesis-protein LysW]---L-2-aminoadipate ligase: lysX (SULC_1172).
2) LysW-gamma-L-alpha-aminoadipate <=> LysW-gamma-L-alpha-aminoadipyl 6-phosphate. LysW-gamma-L-alpha-aminoadipate + ATP <=> LysW-gamma-L-alpha-aminoadipyl 6-phosphate + ADP (R09776, EC 2.7.2.17). Catalysed by [amino group carrier protein]-L-2-aminoadipate/L-glutamate 6-kinase: SULC_1169.
3) LysW-gamma-L-alpha-aminoadipyl 6-phosphate <=> LysW-gamma-L-alpha-aminoadipate 6-semialdehyde. LysW-gamma-L-alpha-aminoadipyl 6-phosphate + NADPH + H+ <=> LysW-gamma-L-alpha-aminoadipate 6-semialdehyde + NADP+ + Orthophosphate (R09777, EC 1.2.1.103). Catalysed by [amino group carrier protein]-6-phospho-L-2-aminoadipate/5-phospho-L-glutamate reductase: SULC_1168.
4) LysW-gamma-L-alpha-aminoadipate 6-semialdehyde <=> LysW-gamma-L-lysine. LysW-gamma-L-alpha-aminoadipate 6-semialdehyde + L-Glutamate <=> LysW-gamma-L-lysine + 2-Oxoglutarate (R09778, EC 2.6.1.118). Catalysed by [amino-group carrier protein]-gamma-(L-lysyl/L-ornithyl)-L-glutamate aminotransferase: SULC_1173.
5) LysW-gamma-L-lysine <=> L-Lysine. LysW-gamma-L-lysine + H2O <=> L-Lysine + alpha-Aminoadipate carrier protein LysW (R09779, EC 3.5.1.130). Catalysed by [amino group carrier protein]-lysine/ornithine hydrolase: SULC_1174.

## Pyrimidine ribonucleotide biosynthesis, UMP => UDP/UTP,CDP/CTP (module M00052, complete in this genome)
1) UMP <=> UDP. ATP + UMP <=> ADP + UDP (R00158, EC 2.7.4.22). Catalysed by uridylate kinase: SULC_1986.
2) UDP <=> UTP. ATP + UDP <=> ADP + UTP (R00156, EC 2.7.4.6). Catalysed by nucleoside-diphosphate kinase: SULC_1246.
3) UTP <=> CTP. ATP + UTP + Ammonia <=> ADP + Orthophosphate + CTP (R00571, EC 6.3.4.2). Catalysed by CTP synthase: SULC_1218. Alternatively: ATP + UTP + L-Glutamine + H2O <=> ADP + Orthophosphate + CTP + L-Glutamate (R00573, EC 6.3.4.2). Catalysed by CTP synthase: SULC_1218.
4) CTP <=> CDP. ATP + CDP <=> ADP + CTP (R00570, EC 2.7.4.6). Catalysed by nucleoside-diphosphate kinase: SULC_1246.

## Non-phosphorylative Entner-Doudoroff pathway, gluconate/galactonate => glycerate (module M00309, complete in this genome)
1) D-Gluconic acid <=> 2-Dehydro-3-deoxy-D-gluconate. Reaction R01538 (SULC_0466, SULC_0969), as in step 1 of module M00633.
2) 2-Dehydro-3-deoxy-D-gluconate <=> D-Glyceraldehyde + Pyruvate (R08570, EC 4.1.2.55). Catalysed by 2-dehydro-3-deoxy-phosphogluconate/2-dehydro-3-deoxy-6-phosphogalactonate aldolase: SULC_0968.
3) New starting compound: D-Galactonate <=> 2-Dehydro-3-deoxy-D-galactonate. Reaction R03033 (SULC_0466, SULC_0969), as in step 4 of module M00633.
4) 2-Dehydro-3-deoxy-D-galactonate <=> D-Glyceraldehyde + Pyruvate. 2-Dehydro-3-deoxy-D-galactonate <=> Pyruvate + D-Glyceraldehyde (R10616, EC 4.1.2.55). Catalysed by 2-dehydro-3-deoxy-phosphogluconate/2-dehydro-3-deoxy-6-phosphogalactonate aldolase: SULC_0968.
5) D-Glyceraldehyde <=> D-Glycerate. D-Glyceraldehyde + H2O + Acceptor <=> D-Glycerate + Reduced acceptor (R10324, EC 1.2.99.8). Catalysed by glyceraldehyde dehydrogenase large subunit: SULC_0443; glyceraldehyde dehydrogenase medium subunit: SULC_0441; glyceraldehyde dehydrogenase small subunit: SULC_0442.

## Ornithine biosynthesis, mediated by LysW, glutamate => ornithine (module M00763, complete in this genome)
1) L-Glutamate <=> LysW-L-glutamate. L-Glutamate + alpha-Aminoadipate carrier protein LysW + ATP <=> LysW-L-glutamate + ADP + Orthophosphate (R10929, EC 6.3.2.60). Catalysed by glutamate---[amino group carrier protein] ligase: lysX (SULC_1731).
2) LysW-L-glutamate <=> LysW-L-glutamyl 5-phosphate. LysW-L-glutamate + ATP <=> LysW-L-glutamyl 5-phosphate + ADP (R10930, EC 2.7.2.19). Catalysed by [amino group carrier protein]-L-2-aminoadipate/L-glutamate 6-kinase: SULC_1169.
3) LysW-L-glutamyl 5-phosphate <=> LysW-L-glutamate 5-semialdehyde. LysW-L-glutamyl 5-phosphate + NADPH + H+ <=> LysW-L-glutamate 5-semialdehyde + NADP+ + Orthophosphate (R10931, EC 1.2.1.106). Catalysed by [amino group carrier protein]-6-phospho-L-2-aminoadipate/5-phospho-L-glutamate reductase: SULC_1168.
4) LysW-L-glutamate 5-semialdehyde <=> LysW-L-ornithine. LysW-L-glutamate 5-semialdehyde + L-Glutamate <=> LysW-L-ornithine + 2-Oxoglutarate (R10932, EC 2.6.1.-). Catalysed by [amino-group carrier protein]-gamma-(L-lysyl/L-ornithyl)-L-glutamate aminotransferase: SULC_1173.
5) LysW-L-ornithine <=> L-Ornithine. LysW-L-ornithine + H2O <=> L-Ornithine + alpha-Aminoadipate carrier protein LysW (R10933, EC 3.5.1.132). Catalysed by [amino group carrier protein]-lysine/ornithine hydrolase: SULC_1174.

## Molybdenum cofactor biosynthesis, GTP => molybdenum cofactor (module M00880, complete in this genome)
1) GTP <=> (8S)-3',8-Cyclo-7,8-dihydroguanosine 5'-triphosphate. GTP + S-Adenosyl-L-methionine + Reduced acceptor <=> (8S)-3',8-Cyclo-7,8-dihydroguanosine 5'-triphosphate + 5'-Deoxyadenosine + L-Methionine + Acceptor (R09394, EC 4.1.99.22). Catalysed by GTP 3',8-cyclase: moaA (SULC_1379).
2) (8S)-3',8-Cyclo-7,8-dihydroguanosine 5'-triphosphate <=> Precursor Z. (8S)-3',8-Cyclo-7,8-dihydroguanosine 5'-triphosphate + H2O <=> Precursor Z + Diphosphate (R11372, EC 4.6.1.17). Catalysed by cyclic pyranopterin monophosphate synthase: moaC (SULC_1858).
3) Precursor Z <=> Molybdopterin. Precursor Z + 2 Thiocarboxy-[sulfur-carrier protein] <=> Molybdopterin + 2 Sulfur-carrier protein (R09395, EC 2.8.1.12). Catalysed by MoaE-MoaD fusion protein: SULC_0193.
4) Molybdopterin <=> Adenylated molybdopterin. ATP + Molybdopterin <=> Diphosphate + Adenylated molybdopterin (R09726, EC 2.7.7.75). Catalysed by molybdopterin adenylyltransferase: SULC_1037.
5) Adenylated molybdopterin <=> Molybdoenzyme molybdenum cofactor. Adenylated molybdopterin + Molybdate <=> Molybdoenzyme molybdenum cofactor + AMP + H2O (R09735, EC 2.10.1.1). Catalysed by molybdopterin molybdotransferase: SULC_1759.

## Thiamine biosynthesis, archaea, AIR (+ NAD+) => TMP/TPP (module M00896, complete in this genome)
1) Glycine + NAD+ <=> ADP-5-ethyl-4-methylthiazole-2-carboxylate. NAD+ + Glycine + Hydrogen sulfide <=> Nicotinamide + ADP-5-ethyl-4-methylthiazole-2-carboxylate + 3 H2O (R12026, EC 2.4.2.59). Catalysed by sulfide-dependent adenosine diphosphate thiazole synthase: SULC_1455.
2) ADP-5-ethyl-4-methylthiazole-2-carboxylate <=> 2-(2-Carboxy-4-methylthiazol-5-yl)ethyl phosphate. Reaction R10711. No gene is listed for this step.
3) New starting compound: Aminoimidazole ribotide <=> 4-Amino-2-methyl-5-(phosphooxymethyl)pyrimidine. Aminoimidazole ribotide + S-Adenosyl-L-methionine <=> 4-Amino-2-methyl-5-(phosphooxymethyl)pyrimidine + 5'-Deoxyadenosine + L-Methionine + Formate + CO (R03472, EC 4.1.99.17). Catalysed by phosphomethylpyrimidine synthase: thiC (SULC_2765).
4) 4-Amino-2-methyl-5-(phosphooxymethyl)pyrimidine <=> 4-Amino-5-hydroxymethyl-2-methylpyrimidine diphosphate. ATP + 4-Amino-2-methyl-5-(phosphooxymethyl)pyrimidine <=> ADP + 4-Amino-5-hydroxymethyl-2-methylpyrimidine diphosphate (R04509, EC 2.7.4.7). Catalysed by hydroxymethylpyrimidine kinase / phosphomethylpyrimidine kinase / thiamine-phosphate diphosphorylase: thiD (SULC_0192).
5) 4-Amino-5-hydroxymethyl-2-methylpyrimidine diphosphate + 2-(2-Carboxy-4-methylthiazol-5-yl)ethyl phosphate <=> Thiamin monophosphate. 4-Amino-5-hydroxymethyl-2-methylpyrimidine diphosphate + 2-(2-Carboxy-4-methylthiazol-5-yl)ethyl phosphate <=> Thiamin monophosphate + Diphosphate + CO2 (R10712, EC 2.5.1.3). Catalysed by hydroxymethylpyrimidine kinase / phosphomethylpyrimidine kinase / thiamine-phosphate diphosphorylase: thiD; thiamine-phosphate diphosphorylase: SULC_1055.
6) Thiamin monophosphate <=> Thiamin diphosphate. ATP + Thiamin monophosphate <=> ADP + Thiamin diphosphate (R00617, EC 2.7.4.16). Catalysed by thiamine-monophosphate kinase: SULC_1254.

## UDP-GalNAc biosynthesis, Fru-6P => UDP-GalNAc (module M01002, complete in this genome)
1) D-Fructose 6-phosphate <=> D-Glucosamine 6-phosphate. L-Glutamine + D-Fructose 6-phosphate <=> L-Glutamate + D-Glucosamine 6-phosphate (R00768, EC 2.6.1.16). Catalysed by glutamine---fructose-6-phosphate transaminase (isomerizing): glmS (SULC_1398), glmS (SULC_2254).
2) D-Glucosamine 6-phosphate <=> D-Galactosamine 6-phosphate (R12220, EC 5.1.3.42). Catalysed by D-glucosamine-6-phosphate 4-epimerase: SULC_0094.
3) D-Galactosamine 6-phosphate <=> alpha-D-Galactosamine 1-phosphate (R12221, EC 5.4.2.13). Catalysed by phosphogalactosamine/phosphoglucosamine mutase: glmM (SULC_1223).
4) alpha-D-Galactosamine 1-phosphate <=> N-Acetyl-alpha-D-galactosamine 1-phosphate. Acetyl-CoA + alpha-D-Galactosamine 1-phosphate <=> CoA + N-Acetyl-alpha-D-galactosamine 1-phosphate (R12242, EC 2.3.1.276). Catalysed by UDP-N-acetylglucosamine diphosphorylase / glucose-1-phosphate thymidylyltransferase / UDP-N-acetylgalactosamine diphosphorylase / glucosamine-1-phosphate N-acetyltransferase / galactosamine-1-phosphate N-acetyltransferase: SULC_1826.
